Nucleotide sugar metabolism in an organism or community that the file does not name
Subsystem of BiGG (Jingyi-Cai/OptME), a genome-scale metabolic model of an organism or community that the file does not name. It holds 6 reactions.
The model file names no subsystems; reactions are grouped by the subsystem or pathway that their identifiers have in BiGG, VMH, KEGG or MetaCyc, so a group may be only a fragment of its pathway.

1. UDP-D-glucuronate decarboxylase (UDPGLDC), EC 4.1.1.35
   H+ + UDP-D-glucuronate -> CO2 + UDP-D-xylose  (cytosol)

2. UTP:alpha-D-glucose-1-phosphate uridylyltransferase (G1PUT_h)
   D-Glucose 1-phosphate + H+ + UTP -> Diphosphate + UDPglucose  (chloroplast)

3. UDP-galactose 4-epimerase (GALE_h)
   UDPglucose <-> UDPgalactose  (chloroplast)

4. UDP-beta-L-rhamnose synthase (UDPRHMS_c)
   H+ + Nicotinamide adenine dinucleotide phosphate - reduced + UDPglucose -> H2O + Nicotinamide adenine dinucleotide phosphate + UDP-beta-L-rhamnose  (cytosol)

5. GDP-mannose-3-sulftransferase (GDPMANST_c)
   GDP-D-mannose + 3'-Phosphoadenylyl sulfate -> GDP-mannose-2-sulfate + H+ + Adenosine 3',5'-bisphosphate  (cytosol)

6. UDP-D-glucuronate decarboxylase, Golgi apparatus (UDPGLDCg), EC 4.1.1.35
   H+ + UDP-D-glucuronate -> CO2 + UDP-D-xylose  (Golgi apparatus)